Pyrimidine metabolism in an organism or community that the file does not name
Subsystem of Psychrobacter_sp_A19_bc63_testmultiplegenomes (TheMEMOLab/SalmonMicrobialGenomeAtlas_SMGA), a genome-scale metabolic model of an organism or community that the file does not name. It holds 39 reactions and 35 genes.
The model file names no subsystems; reactions are grouped by the subsystem or pathway that their identifiers have in BiGG, VMH, KEGG or MetaCyc, so a group may be only a fragment of its pathway.

- ATP + 2do5hmc5dp → ADP + 2do5hmc5tp in the cytosol. ATP 2 deoxy 5 hydroxymethylcytidine 5 diphosphate phosphotransferase (EC 2.7.4.6), encoded by Psychrobacter_sp._A19_bc63__testmultiplegenomes.RAST.CDS.2462.
- ATP + UDP ⇌ ADP + UTP in the cytosol. ATP UDP phosphotransferase (EC 2.7.4.6), encoded by Psychrobacter_sp._A19_bc63__testmultiplegenomes.RAST.CDS.2462.
- ATP + Ammonium + UTP → 2 H+ + ADP + Phosphate + CTP in the cytosol. UTP ammonia ligase ADP forming (EC 6.3.4.2), encoded by Psychrobacter_sp._A19_bc63__testmultiplegenomes.RAST.CDS.2539 or Psychrobacter_sp._A19_bc63__testmultiplegenomes.RAST.CDS.2540.
- H2O + CTP → 2 H+ + Diphosphate + CMP in the cytosol. CTP diphosphohydrolase diphosphate forming (EC 3.6.1.-, 3.6.1.65, 3.6.1.8), encoded by Psychrobacter_sp._A19_bc63__testmultiplegenomes.RAST.CDS.18.
- H2O + H+ + CTP → Ammonium + UTP in the cytosol. CTP aminohydrolase (EC 3.5.4.13), encoded by Psychrobacter_sp._A19_bc63__testmultiplegenomes.RAST.CDS.1067.
- ATP + H2O + L-Glutamine + UTP → 2 H+ + ADP + Phosphate + L-Glutamate + CTP in the cytosol. UTP L glutamine amido ligase ADP forming (EC 6.3.4.2), encoded by Psychrobacter_sp._A19_bc63__testmultiplegenomes.RAST.CDS.2539 or Psychrobacter_sp._A19_bc63__testmultiplegenomes.RAST.CDS.2540.
- ATP + CDP ⇌ ADP + CTP in the cytosol. ATP CDP phosphotransferase (EC 2.7.4.6), encoded by Psychrobacter_sp._A19_bc63__testmultiplegenomes.RAST.CDS.2462.
- H2O + UTP → 2 H+ + Diphosphate + UMP in the cytosol. Uridine triphosphate pyrophosphohydrolase (EC 3.6.1.19, 3.6.1.8), encoded by Psychrobacter_sp._A19_bc63__testmultiplegenomes.RAST.CDS.18.
- ATP + H+ + UMP ⇌ ADP + UDP in the cytosol. ATP UMP phosphotransferase (EC 2.7.4.14, 2.7.4.22, 2.7.4.4), encoded by Psychrobacter_sp._A19_bc63__testmultiplegenomes.RAST.CDS.2347.
- H2O + UMP → Phosphate + Uridine in the cytosol. Uridine 5 monophosphate phosphohydrolase (EC 3.1.3.5), encoded by Psychrobacter_sp._A19_bc63__testmultiplegenomes.RAST.CDS.105 or Psychrobacter_sp._A19_bc63__testmultiplegenomes.RAST.CDS.3065 or (Psychrobacter_sp._A19_bc63__testmultiplegenomes.RAST.CDS.2448 or Psychrobacter_sp._A19_bc63__testmultiplegenomes.RAST.CDS.2447).
- H2O + CMP → Phosphate + Cytidine in the cytosol. Cytidine 5 monophosphate phosphohydrolase (EC 3.1.3.5, 3.1.3.91), encoded by Psychrobacter_sp._A19_bc63__testmultiplegenomes.RAST.CDS.105 or Psychrobacter_sp._A19_bc63__testmultiplegenomes.RAST.CDS.3065 or (Psychrobacter_sp._A19_bc63__testmultiplegenomes.RAST.CDS.2448 or Psychrobacter_sp._A19_bc63__testmultiplegenomes.RAST.CDS.2447).
- ATP + H+ + CMP ⇌ ADP + CDP in the cytosol. ATP CMP phosphotransferase (EC 2.7.4.14, 2.7.4.25), encoded by Psychrobacter_sp._A19_bc63__testmultiplegenomes.RAST.CDS.2286.
- CDP + Reduced thioredoxin → H2O + DCDP + Oxidized thioredoxin in the cytosol. 2 Deoxycytidine diphosphate oxidized thioredoxin 2 oxidoreductase (EC 1.17.4.1), encoded by Psychrobacter_sp._A19_bc63__testmultiplegenomes.RAST.CDS.2008 or Psychrobacter_sp._A19_bc63__testmultiplegenomes.RAST.CDS.2003.
- ATP + H+ + DCMP ⇌ ADP + DCDP in the cytosol. ATP dCMP phosphotransferase (EC 2.7.4.14, 2.7.4.25), encoded by Psychrobacter_sp._A19_bc63__testmultiplegenomes.RAST.CDS.2286.
- ATP + DCDP ⇌ ADP + DCTP in the cytosol. ATP dCDP phosphotransferase (EC 2.7.4.6), encoded by Psychrobacter_sp._A19_bc63__testmultiplegenomes.RAST.CDS.2462.
- H2O + H+ + DCTP → Ammonium + DUTP in the cytosol. dCTP aminohydrolase (EC 3.5.4.13), encoded by Psychrobacter_sp._A19_bc63__testmultiplegenomes.RAST.CDS.1067.
- H2O + DUTP → 2 H+ + Diphosphate + DUMP in the cytosol. dUTP nucleotidohydrolase (EC 3.6.1.19, 3.6.1.23), encoded by Psychrobacter_sp._A19_bc63__testmultiplegenomes.RAST.CDS.685.
- ATP + H+ + DUMP ⇌ ADP + DUDP in the cytosol. ATP dUMP phosphotransferase (EC 2.7.4.4, 2.7.4.9), encoded by Psychrobacter_sp._A19_bc63__testmultiplegenomes.RAST.CDS.71.
- ATP + DUDP ⇌ ADP + DUTP in the cytosol. ATP dUDP phosphotransferase (EC 2.7.4.6), encoded by Psychrobacter_sp._A19_bc63__testmultiplegenomes.RAST.CDS.2462.
- 5,10-Methylenetetrahydrofolate + DUMP → 7,8-Dihydrofolate + DTMP in the cytosol. 5 10 Methylenetetrahydrofolate dUMP C methyltransferase (EC 2.1.1.45), encoded by Psychrobacter_sp._A19_bc63__testmultiplegenomes.RAST.CDS.3143 or Psychrobacter_sp._A19_bc63__testmultiplegenomes.RAST.CDS.3150 or Psychrobacter_sp._A19_bc63__testmultiplegenomes.RAST.CDS.3201.
- H2O + DTMP → Phosphate + Thymidine in the cytosol. Thymidylate 5 phosphohydrolase (EC 3.1.3.35, 3.1.3.5), encoded by Psychrobacter_sp._A19_bc63__testmultiplegenomes.RAST.CDS.105 or Psychrobacter_sp._A19_bc63__testmultiplegenomes.RAST.CDS.3065 or (Psychrobacter_sp._A19_bc63__testmultiplegenomes.RAST.CDS.2447 or Psychrobacter_sp._A19_bc63__testmultiplegenomes.RAST.CDS.2448).
- ATP + H+ + DTMP ⇌ ADP + DTDP in the cytosol. ATP dTMP phosphotransferase (EC 2.7.4.12, 2.7.4.13, 2.7.4.9), encoded by Psychrobacter_sp._A19_bc63__testmultiplegenomes.RAST.CDS.71.
- ATP + DTDP ⇌ ADP + DTTP in the cytosol. ATP dTDP phosphotransferase (EC 2.7.4.6), encoded by Psychrobacter_sp._A19_bc63__testmultiplegenomes.RAST.CDS.2462.
- H2O + DUMP → Phosphate + Deoxyuridine in the cytosol. 2 Deoxyuridine 5 monophosphate phosphohydrolase (EC 3.1.3.5), encoded by (Psychrobacter_sp._A19_bc63__testmultiplegenomes.RAST.CDS.2448 or Psychrobacter_sp._A19_bc63__testmultiplegenomes.RAST.CDS.2447) or (Psychrobacter_sp._A19_bc63__testmultiplegenomes.RAST.CDS.2448 or Psychrobacter_sp._A19_bc63__testmultiplegenomes.RAST.CDS.2447) or Psychrobacter_sp._A19_bc63__testmultiplegenomes.RAST.CDS.3065 or Psychrobacter_sp._A19_bc63__testmultiplegenomes.RAST.CDS.105.
- 2 ATP + H2O + L-Glutamine + Bicarbonate → 2 H+ + 2 ADP + Phosphate + L-Glutamate + Carbamoyl phosphate in the cytosol. hydrogen carbonate L glutamine amido ligase ADP forming carbamate phosphorylating (EC 6.3.5.5), encoded by Psychrobacter_sp._A19_bc63__testmultiplegenomes.RAST.CDS.2106 and Psychrobacter_sp._A19_bc63__testmultiplegenomes.RAST.CDS.2108.
- Carbamoyl phosphate + L-Aspartate → H+ + Phosphate + N-Carbamoyl-L-aspartate in the cytosol. carbamoyl phosphate L aspartate carbamoyltransferase (EC 2.1.3.2), encoded by Psychrobacter_sp._A19_bc63__testmultiplegenomes.RAST.CDS.628.
- H2O + dhor_S ⇌ H+ + N-Carbamoyl-L-aspartate in the cytosol. S dihydroorotate amidohydrolase (EC 3.5.2.3), encoded by Psychrobacter_sp._A19_bc63__testmultiplegenomes.RAST.CDS.629 or Psychrobacter_sp._A19_bc63__testmultiplegenomes.RAST.CDS.2525.
- 5-Phospho-alpha-D-ribose 1-diphosphate + Uracil → H+ + Diphosphate + UMP in the cytosol. UMP diphosphate phospho alpha D ribosyltransferase (EC 2.4.2.9), encoded by Psychrobacter_sp._A19_bc63__testmultiplegenomes.RAST.CDS.3068.
- H2O + up4g → H+ + UTP + UMP in the cytosol. P1 P4 bis5 uridyl tetraphosphate uridylohydrolase (EC 3.6.1.17), encoded by Psychrobacter_sp._A19_bc63__testmultiplegenomes.RAST.CDS.1201 or Psychrobacter_sp._A19_bc63__testmultiplegenomes.RAST.CDS.1200.
- H2O + DCMP → Phosphate + Deoxycytidine in the cytosol. 2 Deoxycytidine 5 monophosphate phosphohydrolase (EC 3.1.3.-, 3.1.3.5), encoded by (Psychrobacter_sp._A19_bc63__testmultiplegenomes.RAST.CDS.2447 or Psychrobacter_sp._A19_bc63__testmultiplegenomes.RAST.CDS.2448) or Psychrobacter_sp._A19_bc63__testmultiplegenomes.RAST.CDS.3065 or Psychrobacter_sp._A19_bc63__testmultiplegenomes.RAST.CDS.105.
- 5-Phospho-alpha-D-ribose 1-diphosphate + Orotate → H+ + Diphosphate + Orotidine 5'-phosphate in the cytosol. Orotidine 5 phosphate diphosphate phospho alpha D ribosyl transferase (EC 2.4.2.10), encoded by Psychrobacter_sp._A19_bc63__testmultiplegenomes.RAST.CDS.2764.
- H+ + Orotidine 5'-phosphate → CO2 + UMP in the cytosol. orotidine 5 phosphate carboxy lyase UMP forming (EC 4.1.1.23), encoded by Psychrobacter_sp._A19_bc63__testmultiplegenomes.RAST.CDS.2282.
- NADP+ + Reduced thioredoxin → H+ + NADPH + Oxidized thioredoxin in the cytosol. NADPH oxidized thioredoxin oxidoreductase (EC 1.6.4.5, 1.8.1.9), encoded by Psychrobacter_sp._A19_bc63__testmultiplegenomes.RAST.CDS.471.
- UDP + Reduced thioredoxin → H2O + DUDP + Oxidized thioredoxin in the cytosol. 2 Deoxyuridine 5 diphosphate oxidized thioredoxin 2 oxidoreductase (EC 1.17.4.1), encoded by Psychrobacter_sp._A19_bc63__testmultiplegenomes.RAST.CDS.2008 or Psychrobacter_sp._A19_bc63__testmultiplegenomes.RAST.CDS.2003.
- NADP+ + 3-Hydroxypropanoate ⇌ H+ + NADPH + Malonate semialdehyde in the cytosol. 3 hydroxypropionate NADP plus oxidoreductase (EC 1.1.1.-, 1.1.1.298), encoded by Psychrobacter_sp._A19_bc63__testmultiplegenomes.RAST.CDS.900 or Psychrobacter_sp._A19_bc63__testmultiplegenomes.RAST.CDS.3071.
- O2 + Uracil + Reduced FMN → FMN + (2Z)-3-(carbamoylamino)prop-2-eneperoxoic acid in the cytosol. uracil FMNH2 oxygen oxidoreductase uracil hydroxylating ring opening (EC 1.14.99.46), encoded by Psychrobacter_sp._A19_bc63__testmultiplegenomes.RAST.CDS.891.
- H2O + (2Z)-3-(carbamoylamino)prop-2-eneperoxoic acid ⇌ H+ + cbmt + (2Z)-3-aminoprop-2-eneperoxoic acid in the cytosol. Z 3 ureidoacrylate peracid amidohydrolase (EC 3.5.1.-, 3.5.1.110), encoded by Psychrobacter_sp._A19_bc63__testmultiplegenomes.RAST.CDS.892.
- H2O + (2Z)-3-(carbamoylamino)prop-2-enoate ⇌ H+ + cbmt + (2Z)-3-aminoprop-2-enoate in the cytosol. Ureidoacrylate amidohydrolase (EC 3.5.1.110), encoded by Psychrobacter_sp._A19_bc63__testmultiplegenomes.RAST.CDS.892.
- H2O + H+ + (2Z)-3-aminoprop-2-enoate → Ammonium + Malonate semialdehyde in the cytosol. R09983 (EC 3.5.1.-), encoded by Psychrobacter_sp._A19_bc63__testmultiplegenomes.RAST.CDS.899 or Psychrobacter_sp._A19_bc63__testmultiplegenomes.RAST.CDS.898.

Genes: Psychrobacter_sp._A19_bc63__testmultiplegenomes.RAST.CDS.2462, Psychrobacter_sp._A19_bc63__testmultiplegenomes.RAST.CDS.2347, Psychrobacter_sp._A19_bc63__testmultiplegenomes.RAST.CDS.105, Psychrobacter_sp._A19_bc63__testmultiplegenomes.RAST.CDS.3065, Psychrobacter_sp._A19_bc63__testmultiplegenomes.RAST.CDS.2448, Psychrobacter_sp._A19_bc63__testmultiplegenomes.RAST.CDS.2447, Psychrobacter_sp._A19_bc63__testmultiplegenomes.RAST.CDS.2286, Psychrobacter_sp._A19_bc63__testmultiplegenomes.RAST.CDS.18, Psychrobacter_sp._A19_bc63__testmultiplegenomes.RAST.CDS.1067, Psychrobacter_sp._A19_bc63__testmultiplegenomes.RAST.CDS.2539, Psychrobacter_sp._A19_bc63__testmultiplegenomes.RAST.CDS.2540, Psychrobacter_sp._A19_bc63__testmultiplegenomes.RAST.CDS.2106, Psychrobacter_sp._A19_bc63__testmultiplegenomes.RAST.CDS.2108, Psychrobacter_sp._A19_bc63__testmultiplegenomes.RAST.CDS.2282, Psychrobacter_sp._A19_bc63__testmultiplegenomes.RAST.CDS.3068, Psychrobacter_sp._A19_bc63__testmultiplegenomes.RAST.CDS.1201, Psychrobacter_sp._A19_bc63__testmultiplegenomes.RAST.CDS.1200, Psychrobacter_sp._A19_bc63__testmultiplegenomes.RAST.CDS.628, Psychrobacter_sp._A19_bc63__testmultiplegenomes.RAST.CDS.2764, Psychrobacter_sp._A19_bc63__testmultiplegenomes.RAST.CDS.629, Psychrobacter_sp._A19_bc63__testmultiplegenomes.RAST.CDS.2525, Psychrobacter_sp._A19_bc63__testmultiplegenomes.RAST.CDS.71, Psychrobacter_sp._A19_bc63__testmultiplegenomes.RAST.CDS.685, Psychrobacter_sp._A19_bc63__testmultiplegenomes.RAST.CDS.3143, Psychrobacter_sp._A19_bc63__testmultiplegenomes.RAST.CDS.3150, Psychrobacter_sp._A19_bc63__testmultiplegenomes.RAST.CDS.3201, Psychrobacter_sp._A19_bc63__testmultiplegenomes.RAST.CDS.471, Psychrobacter_sp._A19_bc63__testmultiplegenomes.RAST.CDS.2008, Psychrobacter_sp._A19_bc63__testmultiplegenomes.RAST.CDS.2003, Psychrobacter_sp._A19_bc63__testmultiplegenomes.RAST.CDS.900, Psychrobacter_sp._A19_bc63__testmultiplegenomes.RAST.CDS.3071, Psychrobacter_sp._A19_bc63__testmultiplegenomes.RAST.CDS.891, Psychrobacter_sp._A19_bc63__testmultiplegenomes.RAST.CDS.892, Psychrobacter_sp._A19_bc63__testmultiplegenomes.RAST.CDS.899, Psychrobacter_sp._A19_bc63__testmultiplegenomes.RAST.CDS.898